One subsystem of 2702.464 (emmamglass/bacterialvaginosis_interactions), a genome-scale metabolic model of Gardnerella vaginalis: 13 reactions and 17 genes.
The model file names no subsystems; reactions are grouped by the subsystem or pathway that their identifiers have in BiGG, VMH, KEGG or MetaCyc, so a group may be only a fragment of its pathway.
The model names genes by KEGG entries, such as phau:PH4a_17015. These are probably homologs, not this organism's own genes.

1. Ribokinase, EC 2.7.1.15
   ATP + D-Ribose ⇌ ADP + H+ + ribose-5-phosphate  (cytosol)
   Genes: phau:PH4a_17015 or gvg:HMPREF0421_20202 or psea:WY02_22125

2. 5-phosphoribose pyrophosphorylase, EC 2.7.6.1
   ATP + ribose-5-phosphate ⇌ AMP + H+ + PRPP  (cytosol)
   Genes: gva:HMPREF0424_1175 or gva:HMPREF0424_1015

3. 5-phosphoribose isomerase, EC 5.3.1.6
   ribose-5-phosphate ⇌ D-Ribulose5-phosphate  (cytosol)
   Genes: gva:HMPREF0424_0296

4. Erythrose-4-Phosphate Epimerase, EC 5.1.3.1
   D-Ribulose5-phosphate ⇌ D-Xylulose5-phosphate  (cytosol)
   Genes: gva:HMPREF0424_0803

5. Transketolase, EC 2.2.1.1
   D-Xylulose5-phosphate + alpha-D-Ribose 5-phosphate ⇌ Glyceraldehyde3-phosphate + Sedoheptulose7-phosphate  (cytosol)
   Genes: gva:HMPREF0424_0902 or apv:Apar_0129

6. Transaldolase, EC 2.2.1.2
   Glyceraldehyde3-phosphate + Sedoheptulose7-phosphate ⇌ D-fructose-6-phosphate + D-Erythrose4-phosphate  (cytosol)
   Genes: gvg:HMPREF0421_20790

7. D-Fructose 6-phosphate:D-glyceraldehyde-3-phosphate glycolaldehyde transferase, EC 2.2.1.1
   D-Xylulose5-phosphate + D-Erythrose4-phosphate ⇌ 6-O-phosphonato-beta-D-fructofuranose + Glyceraldehyde3-phosphate  (cytosol)
   Genes: gva:HMPREF0424_0902 or apv:Apar_0129

8. D-Xylulose 5-Phosphate D-Glyceraldehyde-3-Phosphate-Lyase (Adding Phosphate; Acetyl-Phosphate-Forming), EC 4.1.2.22, 4.1.2.9
   Phosphate + D-Xylulose5-phosphate → H2O + Glyceraldehyde3-phosphate + Acetylphosphate  (cytosol)
   Genes: gvg:HMPREF0421_20576

9. Phosphogluconate Dehydrogenase (Decarboxylating), EC 1.1.1.351, 1.1.1.44
   6-Phospho-D-gluconate + NADP ⇌ NADPH + CO2 + D-Ribulose5-phosphate  (cytosol)
   Genes: gva:HMPREF0424_0180 or snu:SPNA45_01674

10. Deoxyribokinase, EC 2.7.1.15
   deoxyribose-5-phosphate + ADP + H+ ⇌ Thyminose + ATP  (cytosol)
   Genes: phau:PH4a_17015 or gvg:HMPREF0421_20202 or psea:WY02_22125

11. Phosphoglucomutase, EC 5.4.2.2, 5.4.2.7
   Ribose 1-phosphate ⇌ alpha-D-Ribose 5-phosphate  (cytosol)
   Genes: salx:SALLE_v1c03860 or gvg:HMPREF0421_20388

12. 6-phosphoglucose dehydrogenase, EC 1.1.1.49
   NADP + beta-D-Glucose 6-phosphate ⇌ 6-phospho-D-glucono-1-5-lactone + NADPH + H+  (cytosol)
   Genes: gva:HMPREF0424_0185

13. 6-Phosphogluconolactonase, EC 3.1.1.31
   H2O + 6-phospho-D-glucono-1-5-lactone ⇌ H+ + 6-Phospho-D-gluconate  (cytosol)
   Genes: gva:HMPREF0424_0183

Genes: gva:HMPREF0424_1175, gva:HMPREF0424_1015, gva:HMPREF0424_0296, gva:HMPREF0424_0803, gvg:HMPREF0421_20790, phau:PH4a_17015, gvg:HMPREF0421_20202, psea:WY02_22125, gva:HMPREF0424_0902, apv:Apar_0129, gva:HMPREF0424_0180, snu:SPNA45_01674, salx:SALLE_v1c03860, gvg:HMPREF0421_20388, gva:HMPREF0424_0185, gvg:HMPREF0421_20576, gva:HMPREF0424_0183

Subsystem: Pentose phosphate pathway